AGORA2 Escherichia coli 2871950: Thiamine metabolism
Organism: Escherichia coli 2871950
14 reactions and 21 genes.

- 5-amino-1-(5-phospho-D-ribosyl)imidazole + H2O → 4-Amino-5-hydroxymethyl-2-methylpyrimidine + glycolaldehyde + 0.5 O2 + phosphate in the cytosol. 4-amino-5-hydroxymethyl-2-methylpyrimidine synthetase, encoded by EC2871950_RS22690.
- 4-Amino-5-hydroxymethyl-2-methylpyrimidine + ATP → 4-Amino-2-methyl-5-phosphomethylpyrimidine + ADP + H+ in the cytosol. hydroxymethylpyrimidine kinase (ATP) (EC 2.7.1.49), encoded by EC2871950_RS11890.
- 4-Amino-2-methyl-5-phosphomethylpyrimidine + ATP → 2-Methyl-4-amino-5-hydroxymethylpyrimidine diphosphate + ADP in the cytosol. phosphomethylpyrimidine kinase (EC 2.7.4.7), encoded by 1116032.3.2330_18.peg.
- 2-Methyl-4-amino-5-hydroxymethylpyrimidine diphosphate + 4-Methyl-5-(2-phosphoethyl)-thiazole + H+ → Diphosphate + Thiamin monophosphate in the cytosol. thiamine-phosphate diphosphorylase (EC 2.5.1.3), encoded by EC2871950_RS22685.
- H2O + Thiamin monophosphate → phosphate + Thiamin in the cytosol. Thiamin Phosphatase (EC 3.1.3.1, 3.1.3.100, 3.1.3.2), encoded by WP_001299673.1.
- H2O + Thiamin → 4-Amino-5-hydroxymethyl-2-methylpyrimidine + 4-Methyl-5-(2-hydroxyethyl)-thiazole + H+ in the cytosol. thiaminase (EC 3.5.99.2), encoded by WP_001237072.1 or EC2871950_RS03275 or WP_001706664.1.
- 4-Methyl-5-(2-hydroxyethyl)-thiazole + ATP → 4-Methyl-5-(2-phosphoethyl)-thiazole + ADP + H+ in the cytosol. hydroxyethylthiazole kinase (EC 2.7.1.50), encoded by WP_001195568.1 or EC2871950_RS11895.
- ATP + Thiamin monophosphate → ADP + Thiamine diphosphate in the cytosol. thiamine-phosphate kinase (EC 2.7.4.16), encoded by WP_000742107.1 or EC2871950_RS02165.
- 2-Methyl-4-amino-5-hydroxymethylpyrimidine diphosphate + 4-Methyl-5-[2-(phosphonooxy)ethyl]-1,3-thiazole-2-carboxylate + 2 H+ ⇌ CO2 + Diphosphate + Thiamin monophosphate in the cytosol. Thiamine-phosphate diphosphorylase, encoded by 1116032.3.4490_5.peg.
- 5-amino-1-(5-phospho-D-ribosyl)imidazole + H2O + NAD+ → 4-Amino-2-methyl-5-phosphomethylpyrimidine + 2 Formate + 3 H+ + NADH in the cytosol. 4-amino-2-methyl-5-phosphomethylpyrimidine synthetase, no gene assigned.
- 5-amino-1-(5-phospho-D-ribosyl)imidazole + S-Adenosyl-L-methionine → 4-Amino-2-methyl-5-phosphomethylpyrimidine + carbon monoxide + 5-Deoxyadenosine + Formate + 2 H+ + L-methionine in the cytosol. 4-amino-2-methyl-5-phosphomethylpyrimidine synthetase, encoded by 1116032.3.4491_16.peg.
- Adenylyl-[ThiS protein] + S-sulfanylcysteine-[IscS protein] + NADPH ⇌ AMP + HS-[IscS protein] + NADP+ + Thiocarboxy-[ThiS protein] in the cytosol. tRNA uracil 4-sulfurtransferase, encoded by 1116032.3.428_15.peg.
- 1-deoxy-D-xylulose 5-phosphate + Iminoglycine + Thiocarboxy-[ThiS protein] ⇌ 2-[(2R,5Z)-2-Carboxy-4-methylthiazol-5(2H)-ylidene]ethyl phosphate + 2 H2O + H+ + [ThiS protein] in the cytosol. Thiazole synthase, encoded by 1116032.3.4487.peg.
- ATP + L-cysteine + 1-deoxy-D-xylulose 5-phosphate + L-tyrosine → 4-Hydroxy-benzyl alcohol + 4-Methyl-5-(2-phosphoethyl)-thiazole + L-alanine + AMP + CO2 + H2O + H+ + Diphosphate in the cytosol. thiazole phosphate synthesis, encoded by (WP_001166232.1 or EC2871950_RS22675) and unknown gene and WP_000577988.1 and EC2871950_RS22680 and EC2871950_RS22670 and unknown gene.